Phosphatidylethanolamine Biosynthesis PE(20:4(5Z,8Z,11Z,14Z)/22:4(7Z,10Z,13Z,16Z)) (SMP0015571, PW016443)

Organism: Homo sapiens
Category: Metabolic

Summary:
Phosphatidylethanolamines (PE) are a class of phospholipids that incorporate a phosphoric acid headgroup into a diacylglycerol backbone. They are the second most abundant phospholipid in eukaryotic cell membranes, and contrary to phosphatidylcholine, it is concentrated with phosphatidylserine in the cell membrane's inner leaflet. In Homo sapiens, there exist two phosphatidylethanolamine biosynthesis pathways. In the visualization, all enzymes that are dark green in colour are membrane-localized. The first pathway synthesizes phosphatidylethanolamine from ethanolamine via the Kennedy pathway. First, the cytosol-localized enzyme choline/ethanolamine kinase catalyzes the conversion of choline into phosphocholine. Second, choline-phosphate cytidylyltransferase, localized to the endoplasmic reticulum membrane, catalyzes the conversion of phosphocholine to CDP-choline. Last, choline/ethanolaminephosphotransferase catalyzes phosphatidylcholine biosynthesis from CDP-choline. It requires either magnesium or manganese ions as cofactors. Phosphatidylethanolamine is also synthesized from phosphatidylserine at the mitochondrial inner membrane by phosphatidylserine decarboxylase. Phosphatidylserine, itself, is synthesized using a base-exchange reaction with phosphatidylcholine. This reaction is catalyzed by phosphatidylserine synthase which is located in the endoplasmic reticulum membrane.

Reactions:
1. PC(20:4(5Z,8Z,11Z,14Z)/22:4(7Z,10Z,13Z,16Z)) + L-Serine => PS(20:4(5Z,8Z,11Z,14Z)/22:4(7Z,10Z,13Z,16Z)) + Choline; catalysed by Phosphatidylserine synthase 1 (PTDSS1); EC 2.7.8.-
2. PS(20:4(5Z,8Z,11Z,14Z)/22:4(7Z,10Z,13Z,16Z)) => PE(20:4(5Z,8Z,11Z,14Z)/22:4(7Z,10Z,13Z,16Z)) + Carbon dioxide; catalysed by Phosphatidylserine decarboxylase proenzyme (PISD)
3. Ethanolamine + Adenosine triphosphate => Adenosine diphosphate + Hydrogen Ion + O-Phosphoethanolamine; catalysed by Choline kinase alpha (CHKA); EC 2.7.1.82
4. Cytidine triphosphate + O-Phosphoethanolamine => CDP-Ethanolamine + Pyrophosphate; catalysed by Ethanolamine-phosphate cytidylyltransferase (PCYT2); EC 2.7.7.14
5. DG(20:4(5Z,8Z,11Z,14Z)/22:4(7Z,10Z,13Z,16Z)/0:0) + CDP-Ethanolamine => Cytidine monophosphate + PE(20:4(5Z,8Z,11Z,14Z)/22:4(7Z,10Z,13Z,16Z)); catalysed by Choline/ethanolaminephosphotransferase 1 (CEPT1)

Linked pathways:
Phosphatidylcholine Biosynthesis via PC(20:4(5Z,8Z,11Z,14Z)/22:4(7Z,10Z,13Z,16Z))

Proteins:
Phosphatidylserine synthase 1 (PTDSS1, P48651); Phosphatidylserine decarboxylase proenzyme (PISD, Q9UG56); Ethanolamine-phosphate cytidylyltransferase (PCYT2, Q99447); Choline/ethanolaminephosphotransferase 1 (CEPT1, Q9Y6K0); Choline kinase alpha (CHKA, P35790)

Metabolites:
Adenosine diphosphate; Adenosine triphosphate; CDP-Ethanolamine; Carbon dioxide; Choline; Cytidine monophosphate; Cytidine triphosphate; DG(20:4(5Z,8Z,11Z,14Z)/22:4(7Z,10Z,13Z,16Z)/0:0); Ethanolamine; Hydrogen Ion; L-Serine; O-Phosphoethanolamine; PC(20:4(5Z,8Z,11Z,14Z)/22:4(7Z,10Z,13Z,16Z)); PE(20:4(5Z,8Z,11Z,14Z)/22:4(7Z,10Z,13Z,16Z)); PS(20:4(5Z,8Z,11Z,14Z)/22:4(7Z,10Z,13Z,16Z)); Pyrophosphate

References:
PMID 22791820, PMID 10893425, PMID 19915674, PMID 1618328, PMID 16554811, PMID 15489334, PMID 9083101, PMID 14702039